Nucleotide interconversion in Neisseria bacilliformis
Subsystem of Neisseria bacilliformis 914 NLAC 0 29744 674333 (ModelSEED/AGORA2_models), a genome-scale metabolic model of Neisseria bacilliformis. It holds 3 reactions and 3 genes.
The model file names no subsystems; reactions are grouped by the subsystem or pathway that their identifiers have in BiGG, VMH, KEGG or MetaCyc, so a group may be only a fragment of its pathway.

1. ITPcytidine 5-phosphotransferase (CYTDK3), EC 2.7.4.14
   Cytidine + ITP(3-) => CMP + H+ + IDP(3-)  (cytoplasm)
   Genes: ADE87_RS09770

2. ATP:AMP Phosphotransferase Ec:2.7.4.11 (r0345)
   ATP + dAMP(2-) <=> ADP + dADP  (cytoplasm)
   Genes: ADE87_RS02335

3. ATP:Deoxyguanosine 5-Phosphotransferase (r0456), EC 2.7.1.113
   ATP + Deoxyguanosine => ADP + dGMP + H+  (cytoplasm)
   Genes: ADE87_RS06590 and ADE87_RS06590

Genes: ADE87_RS09770, ADE87_RS02335, ADE87_RS06590